One subsystem of KBase model GCF_000011685.1, a genome-scale metabolic model of Gluconobacter oxydans 621H: 3 reactions and 1 gene.
The model file names no subsystems; reactions are grouped by the subsystem or pathway that their identifiers have in BiGG, VMH, KEGG or MetaCyc, so a group may be only a fragment of its pathway.

1. ATP:propanoate adenylyltransferase, EC 6.2.1.1, 6.2.1.17
   PPi + Propionyladenylate => ATP + Propionate  (cytosol)
   Genes: GOX_RS03215
   KEGG R01354

2. Propanoate:CoA ligase (ADP-forming), EC 6.2.1.13
   ATP + CoA + Propionate <=> ADP + Phosphate + Propionyl-CoA  (cytosol)
   Genes: GOX_RS03215
   KEGG R00920

3. Propionyladenylate:CoA propionyltransferase, EC 6.2.1.1, 6.2.1.17
   CoA + Propionyladenylate => AMP + H+ + Propionyl-CoA  (cytosol)
   Genes: GOX_RS03215
   KEGG R00926

Subsystem: Propanoate metabolism